A KEGG organism pathway
Organism: Limosilactobacillus reuteri SD2112 (Prokaryotes > Bacteria > Bacilli > Limosilactobacillus)
Projected from a reference pathway through KEGG orthologs, so not all of it need apply to this organism.

[Reaction sequence 1]
Step 1: Acetyl-[acyl-carrier protein] + Malonyl-[acyl-carrier protein] => Acetoacetyl-[acp]. Acetyl-[acyl-carrier protein] + Malonyl-[acyl-carrier protein] <=> Acetoacetyl-[acp] + CO2 + Acyl-carrier protein (R04355, EC 2.3.1.179). Catalysed by 3-oxoacyl-[acyl-carrier-protein] synthase II: fabF (HMPREF0538_20008).
Step 2: Acetoacetyl-[acp] => (3R)-3-Hydroxybutanoyl-[acyl-carrier protein]. (3R)-3-Hydroxybutanoyl-[acyl-carrier protein] + NADP+ <=> Acetoacetyl-[acp] + NADPH + H+ (R04533, EC 1.1.1.100). Catalysed by 3-oxoacyl-[acyl-carrier protein] reductase: HMPREF0538_20009.
Step 3: (3R)-3-Hydroxybutanoyl-[acyl-carrier protein] => But-2-enoyl-[acyl-carrier protein]. (3R)-3-Hydroxybutanoyl-[acyl-carrier protein] <=> But-2-enoyl-[acyl-carrier protein] + H2O (R04428, EC 4.2.1.59). Catalysed by 3-hydroxyacyl-[acyl-carrier-protein] dehydratase: fabZ (HMPREF0538_20006), fabZ (HMPREF0538_20014).
Step 4: But-2-enoyl-[acyl-carrier protein] => Butyryl-[acp]. Butyryl-[acp] + NAD+ <=> But-2-enoyl-[acyl-carrier protein] + NADH + H+ (R04429, EC 1.3.1.9). Catalysed by enoyl-[acyl-carrier protein] reductase I: fabI (HMPREF0538_20002). Alternatively: Butyryl-[acp] + NADP+ <=> But-2-enoyl-[acyl-carrier protein] + NADPH + H+ (R04430, EC 1.3.1.10). Catalysed by enoyl-[acyl-carrier protein] reductase I: fabI.
Step 5: Butyryl-[acp] + Malonyl-[acyl-carrier protein] => 3-Oxohexanoyl-[acp]. Butyryl-[acp] + Malonyl-[acyl-carrier protein] <=> 3-Oxohexanoyl-[acp] + CO2 + Acyl-carrier protein (R04952, EC 2.3.1.179). Catalysed by 3-oxoacyl-[acyl-carrier-protein] synthase II: fabF.
Step 6: 3-Oxohexanoyl-[acp] => (3R)-3-Hydroxyhexanoyl-[acyl-carrier protein]. (3R)-3-Hydroxyhexanoyl-[acyl-carrier protein] + NADP+ <=> 3-Oxohexanoyl-[acp] + NADPH + H+ (R04953, EC 1.1.1.100). Catalysed by 3-oxoacyl-[acyl-carrier protein] reductase: HMPREF0538_20009.
Step 7: (3R)-3-Hydroxyhexanoyl-[acyl-carrier protein] => trans-Hex-2-enoyl-[acp]. (3R)-3-Hydroxyhexanoyl-[acyl-carrier protein] <=> trans-Hex-2-enoyl-[acp] + H2O (R04954, EC 4.2.1.59). Catalysed by 3-hydroxyacyl-[acyl-carrier-protein] dehydratase: fabZ.
Step 8: trans-Hex-2-enoyl-[acp] => Hexanoyl-[acp]. Hexanoyl-[acp] + NAD+ <=> trans-Hex-2-enoyl-[acp] + NADH + H+ (R04955, EC 1.3.1.9). Catalysed by enoyl-[acyl-carrier protein] reductase I: fabI. Alternatively: Hexanoyl-[acp] + NADP+ <=> trans-Hex-2-enoyl-[acp] + NADPH + H+ (R04956, EC 1.3.1.10). Catalysed by enoyl-[acyl-carrier protein] reductase I: fabI.
Step 9: Hexanoyl-[acp] + Malonyl-[acyl-carrier protein] => 3-Oxooctanoyl-[acp]. Hexanoyl-[acp] + Malonyl-[acyl-carrier protein] <=> 3-Oxooctanoyl-[acp] + CO2 + Acyl-carrier protein (R04957, EC 2.3.1.179). Catalysed by 3-oxoacyl-[acyl-carrier-protein] synthase II: fabF.
Step 10: 3-Oxooctanoyl-[acp] => (3R)-3-Hydroxyoctanoyl-[acyl-carrier protein]. (3R)-3-Hydroxyoctanoyl-[acyl-carrier protein] + NADP+ <=> 3-Oxooctanoyl-[acp] + NADPH + H+ (R04536, EC 1.1.1.100). Catalysed by 3-oxoacyl-[acyl-carrier protein] reductase: HMPREF0538_20009.
Step 11: (3R)-3-Hydroxyoctanoyl-[acyl-carrier protein] => trans-Oct-2-enoyl-[acp]. (3R)-3-Hydroxyoctanoyl-[acyl-carrier protein] <=> trans-Oct-2-enoyl-[acp] + H2O (R04537, EC 4.2.1.59). Catalysed by 3-hydroxyacyl-[acyl-carrier-protein] dehydratase: fabZ.
Step 12: trans-Oct-2-enoyl-[acp] => Octanoyl-[acp]. Octanoyl-[acp] + NAD+ <=> trans-Oct-2-enoyl-[acp] + NADH + H+ (R04958, EC 1.3.1.9). Catalysed by enoyl-[acyl-carrier protein] reductase I: fabI. Alternatively: Octanoyl-[acp] + NADP+ <=> trans-Oct-2-enoyl-[acp] + NADPH + H+ (R04959, EC 1.3.1.10). Catalysed by enoyl-[acyl-carrier protein] reductase I: fabI.
Step 13: Octanoyl-[acp] + Malonyl-[acyl-carrier protein] => 3-Oxodecanoyl-[acp]. Octanoyl-[acp] + Malonyl-[acyl-carrier protein] <=> 3-Oxodecanoyl-[acp] + CO2 + Acyl-carrier protein (R04960, EC 2.3.1.179). Catalysed by 3-oxoacyl-[acyl-carrier-protein] synthase II: fabF.
Step 14: 3-Oxodecanoyl-[acp] => (3R)-3-Hydroxydecanoyl-[acyl-carrier protein]. (3R)-3-Hydroxydecanoyl-[acyl-carrier protein] + NADP+ <=> 3-Oxodecanoyl-[acp] + NADPH (R04534, EC 1.1.1.100). Catalysed by 3-oxoacyl-[acyl-carrier protein] reductase: HMPREF0538_20009.
Step 15: (3R)-3-Hydroxydecanoyl-[acyl-carrier protein] => trans-Dec-2-enoyl-[acp]. (3R)-3-Hydroxydecanoyl-[acyl-carrier protein] <=> trans-Dec-2-enoyl-[acp] + H2O (R04535, EC 4.2.1.59). Catalysed by 3-hydroxyacyl-[acyl-carrier-protein] dehydratase: fabZ.
Step 16: trans-Dec-2-enoyl-[acp] => Decanoyl-[acp]. Decanoyl-[acp] + NAD+ <=> trans-Dec-2-enoyl-[acp] + NADH + H+ (R04961, EC 1.3.1.9). Catalysed by enoyl-[acyl-carrier protein] reductase I: fabI. Alternatively: Decanoyl-[acp] + NADP+ <=> trans-Dec-2-enoyl-[acp] + NADPH + H+ (R04962, EC 1.3.1.10). Catalysed by enoyl-[acyl-carrier protein] reductase I: fabI.
Step 17: Decanoyl-[acp] + Malonyl-[acyl-carrier protein] => 3-Oxododecanoyl-[acp]. Decanoyl-[acp] + Malonyl-[acyl-carrier protein] <=> 3-Oxododecanoyl-[acp] + CO2 + Acyl-carrier protein (R04963, EC 2.3.1.179). Catalysed by 3-oxoacyl-[acyl-carrier-protein] synthase II: fabF.
Step 18: 3-Oxododecanoyl-[acp] => (3R)-3-Hydroxydodecanoyl-[acyl-carrier protein]. (3R)-3-Hydroxydodecanoyl-[acyl-carrier protein] + NADP+ <=> 3-Oxododecanoyl-[acp] + NADPH + H+ (R04964, EC 1.1.1.100). Catalysed by 3-oxoacyl-[acyl-carrier protein] reductase: HMPREF0538_20009.
Step 19: (3R)-3-Hydroxydodecanoyl-[acyl-carrier protein] => trans-Dodec-2-enoyl-[acp]. (3R)-3-Hydroxydodecanoyl-[acyl-carrier protein] <=> trans-Dodec-2-enoyl-[acp] + H2O (R04965, EC 4.2.1.59). Catalysed by 3-hydroxyacyl-[acyl-carrier-protein] dehydratase: fabZ.
Step 20: trans-Dodec-2-enoyl-[acp] => Dodecanoyl-[acyl-carrier protein]. Dodecanoyl-[acyl-carrier protein] + NAD+ <=> trans-Dodec-2-enoyl-[acp] + NADH + H+ (R04724, EC 1.3.1.9). Catalysed by enoyl-[acyl-carrier protein] reductase I: fabI. Alternatively: Dodecanoyl-[acyl-carrier protein] + NADP+ <=> trans-Dodec-2-enoyl-[acp] + NADPH + H+ (R04725, EC 1.3.1.10). Catalysed by enoyl-[acyl-carrier protein] reductase I: fabI.
Step 21: Dodecanoyl-[acyl-carrier protein] + Malonyl-[acyl-carrier protein] => 3-Oxotetradecanoyl-[acp]. Dodecanoyl-[acyl-carrier protein] + Malonyl-[acyl-carrier protein] <=> 3-Oxotetradecanoyl-[acp] + CO2 + Acyl-carrier protein (R04726, EC 2.3.1.179). Catalysed by 3-oxoacyl-[acyl-carrier-protein] synthase II: fabF.
Step 22: 3-Oxotetradecanoyl-[acp] => (3R)-3-Hydroxytetradecanoyl-[acyl-carrier protein]. (3R)-3-Hydroxytetradecanoyl-[acyl-carrier protein] + NADP+ <=> 3-Oxotetradecanoyl-[acp] + NADPH + H+ (R04566, EC 1.1.1.100). Catalysed by 3-oxoacyl-[acyl-carrier protein] reductase: HMPREF0538_20009.
Step 23: (3R)-3-Hydroxytetradecanoyl-[acyl-carrier protein] => trans-Tetradec-2-enoyl-[acp]. (3R)-3-Hydroxytetradecanoyl-[acyl-carrier protein] <=> trans-Tetradec-2-enoyl-[acp] + H2O (R04568, EC 4.2.1.59). Catalysed by 3-hydroxyacyl-[acyl-carrier-protein] dehydratase: fabZ.
Step 24: trans-Tetradec-2-enoyl-[acp] => Tetradecanoyl-[acp]. Tetradecanoyl-[acp] + NAD+ <=> trans-Tetradec-2-enoyl-[acp] + NADH + H+ (R04966, EC 1.3.1.9). Catalysed by enoyl-[acyl-carrier protein] reductase I: fabI. Alternatively: Tetradecanoyl-[acp] + NADP+ <=> trans-Tetradec-2-enoyl-[acp] + NADPH + H+ (R04967, EC 1.3.1.10). Catalysed by enoyl-[acyl-carrier protein] reductase I: fabI.
Step 25: Tetradecanoyl-[acp] + Malonyl-[acyl-carrier protein] => 3-Oxohexadecanoyl-[acp]. Tetradecanoyl-[acp] + Malonyl-[acyl-carrier protein] <=> 3-Oxohexadecanoyl-[acp] + CO2 + Acyl-carrier protein (R04968, EC 2.3.1.179). Catalysed by 3-oxoacyl-[acyl-carrier-protein] synthase II: fabF.
Step 26: 3-Oxohexadecanoyl-[acp] => (3R)-3-Hydroxypalmitoyl-[acyl-carrier protein]. (3R)-3-Hydroxypalmitoyl-[acyl-carrier protein] + NADP+ <=> 3-Oxohexadecanoyl-[acp] + NADPH + H+ (R04543, EC 1.1.1.100). Catalysed by 3-oxoacyl-[acyl-carrier protein] reductase: HMPREF0538_20009.
Step 27: (3R)-3-Hydroxypalmitoyl-[acyl-carrier protein] => trans-Hexadec-2-enoyl-[acp]. (3R)-3-Hydroxypalmitoyl-[acyl-carrier protein] <=> trans-Hexadec-2-enoyl-[acp] + H2O (R04544, EC 4.2.1.59). Catalysed by 3-hydroxyacyl-[acyl-carrier-protein] dehydratase: fabZ.
Step 28: trans-Hexadec-2-enoyl-[acp] => Hexadecanoyl-[acp]. Hexadecanoyl-[acp] + NAD+ <=> trans-Hexadec-2-enoyl-[acp] + NADH + H+ (R04969, EC 1.3.1.9). Catalysed by enoyl-[acyl-carrier protein] reductase I: fabI. Alternatively: Hexadecanoyl-[acp] + NADP+ <=> trans-Hexadec-2-enoyl-[acp] + NADPH + H+ (R04970, EC 1.3.1.10). Catalysed by enoyl-[acyl-carrier protein] reductase I: fabI.

[Reaction sequence 2 (genes listed for only part of it)]
Step 1: Acetyl-CoA => Malonyl-CoA. ATP + Acetyl-CoA + HCO3- <=> ADP + Orthophosphate + Malonyl-CoA (R00742, EC 6.4.1.2). Catalysed by acetyl-CoA carboxylase, biotin carboxylase subunit: accC (HMPREF0538_20005); acetyl-CoA carboxylase carboxyl transferase subunit alpha: accA (HMPREF0538_20003); acetyl-CoA carboxylase carboxyl transferase subunit beta: accD (HMPREF0538_20004); acetyl-CoA carboxylase biotin carboxyl carrier protein: accB (HMPREF0538_20007).
Step 2: Malonyl-CoA => Malonyl-[acyl-carrier protein]. Malonyl-CoA + Acyl-carrier protein <=> CoA + Malonyl-[acyl-carrier protein] (R01626, EC 2.3.1.39). Catalysed by [acyl-carrier-protein] S-malonyltransferase: HMPREF0538_20010.
Step 3: From the substrate of step 1: Acetyl-CoA => Acetyl-[acyl-carrier protein]. Reaction R01624. No gene is listed for this step.
Step 4: Acetyl-[acyl-carrier protein] + Malonyl-[acyl-carrier protein] => Acetoacetyl-[acp]. Reaction R04355 (fabF), as in step 1 of reaction sequence 1.
* Alternative to steps 3-4: Acetyl-CoA + Malonyl-[acyl-carrier protein] => Acetoacetyl-[acp]. Acetyl-CoA + Malonyl-[acyl-carrier protein] <=> Acetoacetyl-[acp] + CoA + CO2 (R10707, EC 2.3.1.180). Catalysed by 3-oxoacyl-[acyl-carrier-protein] synthase III: fabHA (HMPREF0538_20012).

[Further reactions]
* 3-Oxohexanoyl-CoA <=> Butanoyl-CoA + Acetyl-CoA. Acetyl-CoA + Butanoyl-CoA <=> CoA + 3-Oxohexanoyl-CoA (R01177, EC 2.3.1.9). Catalysed by acetyl-CoA C-acetyltransferase: HMPREF0538_21197.
* Acetoacetyl-CoA <=> Acetyl-CoA. 2 Acetyl-CoA <=> CoA + Acetoacetyl-CoA (R00238, EC 2.3.1.9). Catalysed by acetyl-CoA C-acetyltransferase: HMPREF0538_21197.
* Hexadecanoyl-[acp] => 3-Oxostearoyl-[acp]. Hexadecanoyl-[acp] + Malonyl-[acyl-carrier protein] <=> 3-Oxostearoyl-[acp] + Acyl-carrier protein + CO2 (R07762, EC 2.3.1.179). Catalysed by 3-oxoacyl-[acyl-carrier-protein] synthase II: fabF.
* 3-Oxostearoyl-[acp] => (3R)-3-Hydroxyoctadecanoyl-[acyl-carrier protein]. 3-Oxostearoyl-[acp] + NADPH + H+ <=> (3R)-3-Hydroxyoctadecanoyl-[acyl-carrier protein] + NADP+ (R07763, EC 1.1.1.100). Catalysed by 3-oxoacyl-[acyl-carrier protein] reductase: HMPREF0538_20009.
* (3R)-3-Hydroxyoctadecanoyl-[acyl-carrier protein] => (2E)-Octadecenoyl-[acp]. (3R)-3-Hydroxyoctadecanoyl-[acyl-carrier protein] <=> (2E)-Octadecenoyl-[acp] + H2O (R07764, EC 2.3.1.-, 4.2.1.-). Catalysed by 3-hydroxyacyl-[acyl-carrier-protein] dehydratase: fabZ.
* (2E)-Octadecenoyl-[acp] => Octadecanoyl-[acyl-carrier protein]. (2E)-Octadecenoyl-[acp] + NADH + H+ <=> Octadecanoyl-[acyl-carrier protein] + NAD+ (R07765, EC 1.3.1.9). Catalysed by enoyl-[acyl-carrier protein] reductase I: fabI.

Name of this pathway: Fatty acid metabolism - Limosilactobacillus reuteri SD2112
KEGG pathway lru01212
Class: Pathway map

[Modules complete in this genome]
* Fatty acid biosynthesis, initiation (M00082)
* Fatty acid biosynthesis, elongation (M00083)
